Biosynthesis of secondary metabolites - Granulicella mallensis (part 1 of 2)
KEGG pathway gma01110
Organism: Granulicella mallensis (Prokaryotes > Bacteria > Acidobacteriota > Granulicella)
Projected from a reference pathway through KEGG orthologs, so not all of it need apply to this organism.
Class: Pathway map

[Valine/isoleucine biosynthesis, pyruvate => valine / 2-oxobutanoate => isoleucine (module M00019, complete in this genome)]
1) Pyruvate <=> (S)-2-Acetolactate. (S)-2-Acetolactate + CO2 <=> 2 Pyruvate (R00226, EC 2.2.1.6). Catalysed by acetolactate synthase I/II/III large subunit: AciX8_1231, AciX8_2828, AciX8_3331; acetolactate synthase I/III small subunit: AciX8_1229.
2) (S)-2-Acetolactate <=> 3-Hydroxy-3-methyl-2-oxobutanoic acid (R05071, EC 1.1.1.86). Catalysed by ketol-acid reductoisomerase: AciX8_1228.
3) 3-Hydroxy-3-methyl-2-oxobutanoic acid <=> (R)-2,3-Dihydroxy-3-methylbutanoate. (R)-2,3-Dihydroxy-3-methylbutanoate + NADP+ <=> 3-Hydroxy-3-methyl-2-oxobutanoic acid + NADPH + H+ (R04440, EC 1.1.1.86). Catalysed by ketol-acid reductoisomerase: AciX8_1228.
* Alternative to steps 2-3: (S)-2-Acetolactate => (R)-2,3-Dihydroxy-3-methylbutanoate. (R)-2,3-Dihydroxy-3-methylbutanoate + NADP+ <=> (S)-2-Acetolactate + NADPH + H+ (R04439, EC 1.1.1.86). Catalysed by ketol-acid reductoisomerase: AciX8_1228.
4) (R)-2,3-Dihydroxy-3-methylbutanoate <=> 3-Methyl-2-oxobutanoic acid. (R)-2,3-Dihydroxy-3-methylbutanoate <=> 3-Methyl-2-oxobutanoic acid + H2O (R04441, EC 4.2.1.9). Catalysed by dihydroxy-acid dehydratase: AciX8_1233.
5) 3-Methyl-2-oxobutanoic acid <=> L-Valine. L-Valine + 2-Oxoglutarate <=> 3-Methyl-2-oxobutanoic acid + L-Glutamate (R01214, EC 2.6.1.42). Catalysed by branched-chain amino acid aminotransferase: AciX8_0599.
6) New starting compound: 2-Oxobutanoate <=> (S)-2-Aceto-2-hydroxybutanoate. Pyruvate + 2-Oxobutanoate <=> (S)-2-Aceto-2-hydroxybutanoate + CO2 (R08648, EC 2.2.1.6). Catalysed by acetolactate synthase I/II/III large subunit: AciX8_1231, AciX8_2828, AciX8_3331; acetolactate synthase I/III small subunit: AciX8_1229.
7) (S)-2-Aceto-2-hydroxybutanoate <=> (R)-3-Hydroxy-3-methyl-2-oxopentanoate (R05069, EC 1.1.1.86). Catalysed by ketol-acid reductoisomerase: AciX8_1228.
8) (R)-3-Hydroxy-3-methyl-2-oxopentanoate <=> (R)-2,3-Dihydroxy-3-methylpentanoate. (R)-2,3-Dihydroxy-3-methylpentanoate + NADP+ <=> (R)-3-Hydroxy-3-methyl-2-oxopentanoate + NADPH + H+ (R05068, EC 1.1.1.86). Catalysed by ketol-acid reductoisomerase: AciX8_1228.
9) (R)-2,3-Dihydroxy-3-methylpentanoate <=> (S)-3-Methyl-2-oxopentanoic acid. (R)-2,3-Dihydroxy-3-methylpentanoate <=> (S)-3-Methyl-2-oxopentanoic acid + H2O (R05070, EC 4.2.1.9). Catalysed by dihydroxy-acid dehydratase: AciX8_1233.
10) (S)-3-Methyl-2-oxopentanoic acid <=> L-Isoleucine. L-Isoleucine + 2-Oxoglutarate <=> (S)-3-Methyl-2-oxopentanoic acid + L-Glutamate (R02199, EC 2.6.1.42). Catalysed by branched-chain amino acid aminotransferase: AciX8_0599.

[Shikimate pathway, phosphoenolpyruvate + erythrose-4P => chorismate (module M00022, complete in this genome)]
1) Phosphoenolpyruvate + D-Erythrose 4-phosphate <=> 2-Dehydro-3-deoxy-D-arabino-heptonate 7-phosphate. Phosphoenolpyruvate + D-Erythrose 4-phosphate + H2O <=> 2-Dehydro-3-deoxy-D-arabino-heptonate 7-phosphate + Orthophosphate (R01826, EC 2.5.1.54). Catalysed by 3-deoxy-7-phosphoheptulonate synthase: AciX8_0111; 3-deoxy-7-phosphoheptulonate synthase: AciX8_4461.
2) 2-Dehydro-3-deoxy-D-arabino-heptonate 7-phosphate <=> 3-Dehydroquinate. 2-Dehydro-3-deoxy-D-arabino-heptonate 7-phosphate <=> 3-Dehydroquinate + Orthophosphate (R03083, EC 4.2.3.4). Catalysed by 3-dehydroquinate synthase: AciX8_2025.
3) 3-Dehydroquinate <=> 3-Dehydroshikimate. 3-Dehydroquinate <=> 3-Dehydroshikimate + H2O (R03084, EC 4.2.1.10). Catalysed by 3-dehydroquinate dehydratase / shikimate dehydrogenase: AciX8_4241.
4) 3-Dehydroshikimate <=> Shikimate. Shikimate + NADP+ <=> 3-Dehydroshikimate + NADPH + H+ (R02413, EC 1.1.1.25). Catalysed by 3-dehydroquinate dehydratase / shikimate dehydrogenase: AciX8_4241.
5) Shikimate <=> Shikimate 3-phosphate. ATP + Shikimate <=> ADP + Shikimate 3-phosphate (R02412, EC 2.7.1.71). Catalysed by shikimate kinase: AciX8_0641.
6) Shikimate 3-phosphate <=> 5-O-(1-Carboxyvinyl)-3-phosphoshikimate. Phosphoenolpyruvate + Shikimate 3-phosphate <=> Orthophosphate + 5-O-(1-Carboxyvinyl)-3-phosphoshikimate (R03460, EC 2.5.1.19). Catalysed by 3-phosphoshikimate 1-carboxyvinyltransferase: AciX8_2401.
7) 5-O-(1-Carboxyvinyl)-3-phosphoshikimate <=> Chorismate. 5-O-(1-Carboxyvinyl)-3-phosphoshikimate <=> Chorismate + Orthophosphate (R01714, EC 4.2.3.5). Catalysed by chorismate synthase: AciX8_2016.

[Threonine biosynthesis, aspartate => homoserine => threonine (module M00018, complete in this genome)]
1) L-Aspartate <=> 4-Phospho-L-aspartate. ATP + L-Aspartate <=> ADP + 4-Phospho-L-aspartate (R00480, EC 2.7.2.4). Catalysed by aspartate kinase: AciX8_3691.
2) 4-Phospho-L-aspartate <=> L-Aspartate 4-semialdehyde. L-Aspartate 4-semialdehyde + Orthophosphate + NADP+ <=> 4-Phospho-L-aspartate + NADPH + H+ (R02291, EC 1.2.1.11). Catalysed by aspartate-semialdehyde dehydrogenase: AciX8_3690.
3) L-Aspartate 4-semialdehyde <=> L-Homoserine. L-Homoserine + NAD+ <=> L-Aspartate 4-semialdehyde + NADH + H+ (R01773, EC 1.1.1.3). Catalysed by homoserine dehydrogenase: AciX8_0725. Alternatively: L-Homoserine + NADP+ <=> L-Aspartate 4-semialdehyde + NADPH + H+ (R01775, EC 1.1.1.3). Catalysed by homoserine dehydrogenase: AciX8_0725.
4) L-Homoserine <=> O-Phospho-L-homoserine. ATP + L-Homoserine <=> ADP + O-Phospho-L-homoserine (R01771, EC 2.7.1.39). Catalysed by homoserine kinase: AciX8_2674.
5) O-Phospho-L-homoserine <=> L-Threonine. O-Phospho-L-homoserine + H2O <=> L-Threonine + Orthophosphate (R01466, EC 4.2.3.1). Catalysed by threonine synthase: AciX8_2675, AciX8_3213, AciX8_3681.

[Ornithine-ammonia cycle (module M00978, complete in this genome)]
1) Ammonia <=> L-Glutamine. ATP + L-Glutamate + Ammonia <=> ADP + Orthophosphate + L-Glutamine (R00253, EC 6.3.1.2). Catalysed by glutamine synthetase: AciX8_1285.
2) L-Glutamine <=> Carbamoyl phosphate. 2 ATP + L-Glutamine + HCO3- + H2O <=> 2 ADP + Orthophosphate + L-Glutamate + Carbamoyl phosphate (R00575, EC 6.3.5.5). Catalysed by carbamoyl-phosphate synthase large subunit: AciX8_1330; carbamoyl-phosphate synthase small subunit: AciX8_1327.
3) Carbamoyl phosphate <=> L-Citrulline. Carbamoyl phosphate + L-Ornithine <=> Orthophosphate + L-Citrulline (R01398, EC 2.1.3.3). Catalysed by ornithine carbamoyltransferase: AciX8_2092.
4) L-Citrulline <=> N-(L-Arginino)succinate. ATP + L-Citrulline + L-Aspartate <=> AMP + Diphosphate + N-(L-Arginino)succinate (R01954, EC 6.3.4.5). Catalysed by argininosuccinate synthase: AciX8_2090.
5) N-(L-Arginino)succinate <=> L-Arginine. N-(L-Arginino)succinate <=> Fumarate + L-Arginine (R01086, EC 4.3.2.1). Catalysed by argininosuccinate lyase: AciX8_2089.
6) L-Arginine <=> CO2 + Ammonia. L-Arginine + 2 H2O <=> L-Ornithine + CO2 + 2 Ammonia (R13308, EC 3.5.3.27). Catalysed by arginine dihydrolase: AciX8_2441.

[Pantothenate biosynthesis, valine/L-aspartate => pantothenate (module M00119, complete in this genome)]
1) L-Valine <=> 3-Methyl-2-oxobutanoic acid. Reaction R01214 (AciX8_0599), as in step 5 of module M00019.
2) 3-Methyl-2-oxobutanoic acid <=> 2-Dehydropantoate. 5,10-Methylenetetrahydrofolate + 3-Methyl-2-oxobutanoic acid + H2O <=> Tetrahydrofolate + 2-Dehydropantoate (R01226, EC 2.1.2.11). Catalysed by 3-methyl-2-oxobutanoate hydroxymethyltransferase: AciX8_1434.
3) 2-Dehydropantoate <=> (R)-Pantoate. (R)-Pantoate + NADP+ <=> 2-Dehydropantoate + NADPH + H+ (R02472, EC 1.1.1.169). Catalysed by 2-dehydropantoate 2-reductase: AciX8_0467, AciX8_3288.
4) New starting compound: L-Aspartate <=> beta-Alanine. L-Aspartate <=> beta-Alanine + CO2 (R00489, EC 4.1.1.11). Catalysed by aspartate 1-decarboxylase: AciX8_3274.
5) (R)-Pantoate + beta-Alanine <=> Pantothenate. ATP + (R)-Pantoate + beta-Alanine <=> AMP + Diphosphate + Pantothenate (R02473, EC 6.3.2.1). Catalysed by pantoate--beta-alanine ligase: AciX8_1435.

[Leucine biosynthesis, 2-oxoisovalerate => 2-oxoisocaproate (module M00432, complete in this genome)]
1) 3-Methyl-2-oxobutanoic acid + Acetyl-CoA <=> alpha-Isopropylmalate. alpha-Isopropylmalate + CoA <=> Acetyl-CoA + 3-Methyl-2-oxobutanoic acid + H2O (R01213, EC 2.3.3.13). Catalysed by 2-isopropylmalate synthase: AciX8_1238.
2) alpha-Isopropylmalate <=> (2R,3S)-3-Isopropylmalate. alpha-Isopropylmalate <=> 2-Isopropylmaleate + H2O (R03968, EC 4.2.1.33). Catalysed by 3-isopropylmalate/(R)-2-methylmalate dehydratase large subunit: AciX8_1235; 3-isopropylmalate/(R)-2-methylmalate dehydratase small subunit: AciX8_1234. Then: (2R,3S)-3-Isopropylmalate <=> 2-Isopropylmaleate + H2O (R04001, EC 4.2.1.33). Catalysed by 3-isopropylmalate/(R)-2-methylmalate dehydratase large subunit: AciX8_1235; 3-isopropylmalate/(R)-2-methylmalate dehydratase small subunit: AciX8_1234.
3) (2R,3S)-3-Isopropylmalate => 4-Methyl-2-oxopentanoate. (2R,3S)-3-Isopropylmalate + NAD+ <=> (2S)-2-Isopropyl-3-oxosuccinate + NADH + H+ (R04426, EC 1.1.1.85). Catalysed by 3-isopropylmalate dehydrogenase: AciX8_1237. Then: 4-Methyl-2-oxopentanoate + CO2 <=> (2S)-2-Isopropyl-3-oxosuccinate (R01652). Non-enzymatic.

[dTDP-L-Rha biosynthesis, Glc-1P => dTDP-L-Rha (module M00793, complete in this genome)]
1) D-Glucose 1-phosphate <=> dTDP-glucose. dTTP + D-Glucose 1-phosphate <=> Diphosphate + dTDP-glucose (R02328, EC 2.7.7.24). Catalysed by glucose-1-phosphate thymidylyltransferase: AciX8_2623, AciX8_4139.
2) dTDP-glucose <=> dTDP-4-oxo-6-deoxy-D-glucose. dTDP-glucose <=> dTDP-4-oxo-6-deoxy-D-glucose + H2O (R06513, EC 4.2.1.46). Catalysed by dTDP-glucose 4,6-dehydratase: AciX8_1879, AciX8_2624.
3) dTDP-4-oxo-6-deoxy-D-glucose <=> dTDP-4-dehydro-beta-L-rhamnose (R06514, EC 5.1.3.13). Catalysed by dTDP-4-dehydrorhamnose 3,5-epimerase: AciX8_2621.
4) dTDP-4-dehydro-beta-L-rhamnose <=> dTDP-L-rhamnose. dTDP-L-rhamnose + NADP+ <=> dTDP-4-dehydro-beta-L-rhamnose + NADPH + H+ (R02777, EC 1.1.1.133). Catalysed by dTDP-4-dehydrorhamnose reductase: AciX8_2622.

[Cysteine biosynthesis, serine => cysteine (module M00021, complete in this genome)]
1) L-Serine <=> O-Acetyl-L-serine. L-Serine + Acetyl-CoA <=> O-Acetyl-L-serine + CoA (R00586, EC 2.3.1.30). Catalysed by serine O-acetyltransferase: AciX8_3554.
2) O-Acetyl-L-serine + Hydrogen sulfide <=> L-Cysteine. O-Acetyl-L-serine + Hydrogen sulfide <=> L-Cysteine + Acetate (R00897, EC 2.5.1.47). Catalysed by cysteine synthase: AciX8_0130, AciX8_1407, AciX8_3412.

[Heme biosynthesis, plants and bacteria, glutamate => heme (module M00121, partly present)]
1) L-Glutamate <=> L-Glutamyl-tRNA(Glu). tRNA(Glu) + L-Glutamate + ATP <=> L-Glutamyl-tRNA(Glu) + Diphosphate + AMP (R05578, EC 6.1.1.17). Catalysed by glutamyl-tRNA synthetase: AciX8_3915, AciX8_4509.
2) L-Glutamyl-tRNA(Glu) <=> (S)-4-Amino-5-oxopentanoate. L-Glutamyl-tRNA(Glu) + NADPH + H+ <=> (S)-4-Amino-5-oxopentanoate + tRNA(Glu) + NADP+ (R04109, EC 1.2.1.70). Catalysed by glutamyl-tRNA reductase: AciX8_3416.
3) (S)-4-Amino-5-oxopentanoate <=> 5-Aminolevulinate. 5-Aminolevulinate <=> (S)-4-Amino-5-oxopentanoate (R02272, EC 5.4.3.8). Catalysed by glutamate-1-semialdehyde 2,1-aminomutase: AciX8_4399.
4) 5-Aminolevulinate <=> Porphobilinogen. 2 5-Aminolevulinate <=> Porphobilinogen + 2 H2O (R00036, EC 4.2.1.24). Catalysed by porphobilinogen synthase: AciX8_4849.
5) Porphobilinogen <=> Hydroxymethylbilane. 4 Porphobilinogen + H2O <=> Hydroxymethylbilane + 4 Ammonia (R00084, EC 2.5.1.61). Catalysed by hydroxymethylbilane synthase: AciX8_3414.
6) Hydroxymethylbilane <=> Uroporphyrinogen III. Hydroxymethylbilane <=> Uroporphyrinogen III + H2O (R03165, EC 4.2.1.75). Catalysed by uroporphyrinogen-III synthase: AciX8_0891, AciX8_3404.
7) Uroporphyrinogen III <=> Coproporphyrinogen III. Uroporphyrinogen III <=> Coproporphyrinogen III + 4 CO2 (R03197, EC 4.1.1.37). Catalysed by uroporphyrinogen decarboxylase: AciX8_4047.
8) Coproporphyrinogen III <=> Protoporphyrinogen IX. Reaction R03220 or R06895. No gene is listed for this step.
9) Protoporphyrinogen IX <=> Protoporphyrin. Protoporphyrinogen IX + 3 Oxygen <=> Protoporphyrin + 3 Hydrogen peroxide (R03222, EC 1.3.3.4). Catalysed by protoporphyrinogen/coproporphyrinogen III oxidase: AciX8_4140.
10) Protoporphyrin <=> Heme. Protoporphyrin + Fe2+ <=> Heme + 2 H+ (R00310, EC 4.98.1.1). Catalysed by protoporphyrin/coproporphyrin ferrochelatase: AciX8_4043.

[Riboflavin biosynthesis, plants and bacteria, GTP => riboflavin/FMN/FAD (module M00125, partly present)]
1) GTP <=> 2,5-Diamino-6-(5-phospho-D-ribosylamino)pyrimidin-4(3H)-one. GTP + 4 H2O <=> Formate + 2,5-Diamino-6-(5-phospho-D-ribosylamino)pyrimidin-4(3H)-one + 2 Orthophosphate (R00425, EC 3.5.4.25). Catalysed by GTP cyclohydrolase II: AciX8_1559; 3,4-dihydroxy 2-butanone 4-phosphate synthase / GTP cyclohydrolase II: AciX8_2387.
2) 2,5-Diamino-6-(5-phospho-D-ribosylamino)pyrimidin-4(3H)-one <=> 5-Amino-6-(5'-phosphoribosylamino)uracil. 2,5-Diamino-6-(5-phospho-D-ribosylamino)pyrimidin-4(3H)-one + H2O <=> 5-Amino-6-(5'-phosphoribosylamino)uracil + Ammonia (R03459, EC 3.5.4.26). Catalysed by diaminohydroxyphosphoribosylaminopyrimidine deaminase / 5-amino-6-(5-phosphoribosylamino)uracil reductase: AciX8_1201.
3) 5-Amino-6-(5'-phosphoribosylamino)uracil <=> 5-Amino-6-(5'-phospho-D-ribitylamino)uracil. 5-Amino-6-(5'-phospho-D-ribitylamino)uracil + NADP+ <=> 5-Amino-6-(5'-phosphoribosylamino)uracil + NADPH + H+ (R03458, EC 1.1.1.193). Catalysed by diaminohydroxyphosphoribosylaminopyrimidine deaminase / 5-amino-6-(5-phosphoribosylamino)uracil reductase: AciX8_1201.
4) 5-Amino-6-(5'-phospho-D-ribitylamino)uracil <=> 5-Amino-6-(1-D-ribitylamino)uracil. Reaction R07280. No gene is listed for this step.
5) New starting compound: D-Ribulose 5-phosphate <=> L-3,4-Dihydroxybutan-2-one 4-phosphate. D-Ribulose 5-phosphate <=> L-3,4-Dihydroxybutan-2-one 4-phosphate + Formate (R07281, EC 4.1.99.12). Catalysed by 3,4-dihydroxy 2-butanone 4-phosphate synthase / GTP cyclohydrolase II: AciX8_2387.
6) 5-Amino-6-(1-D-ribitylamino)uracil + L-3,4-Dihydroxybutan-2-one 4-phosphate <=> 6,7-Dimethyl-8-(D-ribityl)lumazine. 5-Amino-6-(1-D-ribitylamino)uracil + L-3,4-Dihydroxybutan-2-one 4-phosphate <=> 6,7-Dimethyl-8-(D-ribityl)lumazine + 2 H2O + Orthophosphate (R04457, EC 2.5.1.78). Catalysed by 6,7-dimethyl-8-ribityllumazine synthase: AciX8_0563.
7) 6,7-Dimethyl-8-(D-ribityl)lumazine <=> Riboflavin. 2 6,7-Dimethyl-8-(D-ribityl)lumazine <=> Riboflavin + 5-Amino-6-(1-D-ribitylamino)uracil (R00066, EC 2.5.1.9). Catalysed by riboflavin synthase: AciX8_1200.
8) Riboflavin <=> FMN. ATP + Riboflavin <=> ADP + FMN (R00549, EC 2.7.1.26). Catalysed by riboflavin kinase / FMN adenylyltransferase: AciX8_2112.
9) FMN <=> FAD. ATP + FMN <=> Diphosphate + FAD (R00161, EC 2.7.7.2). Catalysed by riboflavin kinase / FMN adenylyltransferase: AciX8_2112.

[Histidine biosynthesis, PRPP => histidine (module M00026, partly present)]
1) 5-Phospho-alpha-D-ribose 1-diphosphate <=> 1-(5-Phospho-D-ribosyl)-ATP. 1-(5-Phospho-D-ribosyl)-ATP + Diphosphate <=> ATP + 5-Phospho-alpha-D-ribose 1-diphosphate (R01071, EC 2.4.2.17). Catalysed by ATP phosphoribosyltransferase: AciX8_1012.
2) 1-(5-Phospho-D-ribosyl)-ATP <=> Phosphoribosyl-AMP. Reaction R04035. No gene is listed for this step.
3) Phosphoribosyl-AMP <=> 5-(5-Phospho-D-ribosylaminoformimino)-1-(5-phosphoribosyl)-imidazole-4-carboxamide. Phosphoribosyl-AMP + H2O <=> 5-(5-Phospho-D-ribosylaminoformimino)-1-(5-phosphoribosyl)-imidazole-4-carboxamide (R04037, EC 3.5.4.19). Catalysed by phosphoribosyl-AMP cyclohydrolase: AciX8_1013.
4) 5-(5-Phospho-D-ribosylaminoformimino)-1-(5-phosphoribosyl)-imidazole-4-carboxamide <=> N-(5'-Phospho-D-1'-ribulosylformimino)-5-amino-1-(5''-phospho-D-ribosyl)-4-imidazolecarboxamide (R04640, EC 5.3.1.16). Catalysed by phosphoribosylformimino-5-aminoimidazole carboxamide ribotide isomerase: AciX8_1003.
5) N-(5'-Phospho-D-1'-ribulosylformimino)-5-amino-1-(5''-phospho-D-ribosyl)-4-imidazolecarboxamide <=> D-erythro-1-(Imidazol-4-yl)glycerol 3-phosphate. N-(5'-Phospho-D-1'-ribulosylformimino)-5-amino-1-(5''-phospho-D-ribosyl)-4-imidazolecarboxamide + L-Glutamine <=> D-erythro-1-(Imidazol-4-yl)glycerol 3-phosphate + 1-(5'-Phosphoribosyl)-5-amino-4-imidazolecarboxamide + L-Glutamate (R04558, EC 4.3.2.10). Catalysed by imidazole glycerol-phosphate synthase subunit HisF: AciX8_1004; imidazole glycerol-phosphate synthase subunit HisH: AciX8_1006.
6) D-erythro-1-(Imidazol-4-yl)glycerol 3-phosphate <=> 3-(Imidazol-4-yl)-2-oxopropyl phosphate. D-erythro-1-(Imidazol-4-yl)glycerol 3-phosphate <=> 3-(Imidazol-4-yl)-2-oxopropyl phosphate + H2O (R03457, EC 4.2.1.19). Catalysed by imidazoleglycerol-phosphate dehydratase: AciX8_1007.
7) 3-(Imidazol-4-yl)-2-oxopropyl phosphate <=> L-Histidinol phosphate. L-Histidinol phosphate + 2-Oxoglutarate <=> 3-(Imidazol-4-yl)-2-oxopropyl phosphate + L-Glutamate (R03243, EC 2.6.1.9). Catalysed by histidinol-phosphate aminotransferase: AciX8_1009.
8) L-Histidinol phosphate <=> L-Histidinol. Reaction R03013. No gene is listed for this step.
9) L-Histidinol <=> L-Histidinal. L-Histidinol + NAD+ <=> L-Histidinal + NADH + H+ (R03012, EC 1.1.1.23). Catalysed by histidinol dehydrogenase: AciX8_1010.
10) L-Histidinal <=> L-Histidine. L-Histidinal + H2O + NAD+ <=> L-Histidine + NADH + H+ (R01163, EC 1.1.1.23). Catalysed by histidinol dehydrogenase: AciX8_1010.

[C5 isoprenoid biosynthesis, non-mevalonate pathway (module M00096, partly present)]
1) D-Glyceraldehyde 3-phosphate + Pyruvate <=> 1-Deoxy-D-xylulose 5-phosphate. Pyruvate + D-Glyceraldehyde 3-phosphate <=> 1-Deoxy-D-xylulose 5-phosphate + CO2 (R05636, EC 2.2.1.7). Catalysed by 1-deoxy-D-xylulose-5-phosphate synthase: AciX8_3892.
2) 1-Deoxy-D-xylulose 5-phosphate <=> 2-C-Methyl-D-erythritol 4-phosphate. 2-C-Methyl-D-erythritol 4-phosphate + NADP+ <=> 1-Deoxy-D-xylulose 5-phosphate + NADPH + H+ (R05688, EC 1.1.1.267). Catalysed by 1-deoxy-D-xylulose-5-phosphate reductoisomerase: AciX8_3854.
3) 2-C-Methyl-D-erythritol 4-phosphate <=> 4-(Cytidine 5'-diphospho)-2-C-methyl-D-erythritol. 2-C-Methyl-D-erythritol 4-phosphate + CTP <=> 4-(Cytidine 5'-diphospho)-2-C-methyl-D-erythritol + Diphosphate (R05633, EC 2.7.7.60). Catalysed by 2-C-methyl-D-erythritol 4-phosphate cytidylyltransferase: AciX8_3912.
4) 4-(Cytidine 5'-diphospho)-2-C-methyl-D-erythritol <=> 2-Phospho-4-(cytidine 5'-diphospho)-2-C-methyl-D-erythritol. 4-(Cytidine 5'-diphospho)-2-C-methyl-D-erythritol + ATP <=> 2-Phospho-4-(cytidine 5'-diphospho)-2-C-methyl-D-erythritol + ADP (R05634, EC 2.7.1.148). Catalysed by 4-diphosphocytidyl-2-C-methyl-D-erythritol kinase: AciX8_4692.
5) 2-Phospho-4-(cytidine 5'-diphospho)-2-C-methyl-D-erythritol <=> 2-C-Methyl-D-erythritol 2,4-cyclodiphosphate. 2-Phospho-4-(cytidine 5'-diphospho)-2-C-methyl-D-erythritol <=> 2-C-Methyl-D-erythritol 2,4-cyclodiphosphate + CMP (R05637, EC 4.6.1.12). Catalysed by 2-C-methyl-D-erythritol 2,4-cyclodiphosphate synthase: AciX8_3913.
6) 2-C-Methyl-D-erythritol 2,4-cyclodiphosphate <=> 1-Hydroxy-2-methyl-2-butenyl 4-diphosphate. 2-C-Methyl-D-erythritol 2,4-cyclodiphosphate + 2 Reduced ferredoxin <=> 1-Hydroxy-2-methyl-2-butenyl 4-diphosphate + H2O + 2 Oxidized ferredoxin (R08689, EC 1.17.7.1). Catalysed by (E)-4-hydroxy-3-methylbut-2-enyl-diphosphate synthase: AciX8_1792. Alternatively: 1-Hydroxy-2-methyl-2-butenyl 4-diphosphate + H2O + Oxidized flavodoxin <=> 2-C-Methyl-D-erythritol 2,4-cyclodiphosphate + Reduced flavodoxin (R10859, EC 1.17.7.3). Catalysed by (E)-4-hydroxy-3-methylbut-2-enyl-diphosphate synthase: AciX8_1792.
7) 1-Hydroxy-2-methyl-2-butenyl 4-diphosphate <=> Isopentenyl diphosphate. 1-Hydroxy-2-methyl-2-butenyl 4-diphosphate + 2 Reduced ferredoxin + 2 H+ <=> Isopentenyl diphosphate + 2 Oxidized ferredoxin + H2O (R05884, EC 1.17.7.4). Catalysed by 4-hydroxy-3-methylbut-2-en-1-yl diphosphate reductase: AciX8_1345.
8) Isopentenyl diphosphate <=> Dimethylallyl diphosphate. Reaction R01123. No gene is listed for this step.

[Lysine biosynthesis, DAP aminotransferase pathway, aspartate => lysine (module M00527, partly present)]
1) L-Aspartate <=> 4-Phospho-L-aspartate. Reaction R00480 (AciX8_3691), as in step 1 of module M00018.
2) 4-Phospho-L-aspartate <=> L-Aspartate 4-semialdehyde. Reaction R02291 (AciX8_3690), as in step 2 of module M00018.
3) L-Aspartate 4-semialdehyde <=> (2S,4S)-4-Hydroxy-2,3,4,5-tetrahydrodipicolinate. L-Aspartate 4-semialdehyde + Pyruvate <=> (2S,4S)-4-Hydroxy-2,3,4,5-tetrahydrodipicolinate + H2O (R10147, EC 4.3.3.7). Catalysed by 4-hydroxy-tetrahydrodipicolinate synthase: AciX8_3698.
4) (2S,4S)-4-Hydroxy-2,3,4,5-tetrahydrodipicolinate <=> 2,3,4,5-Tetrahydrodipicolinate. 2,3,4,5-Tetrahydrodipicolinate + NAD+ + H2O <=> (2S,4S)-4-Hydroxy-2,3,4,5-tetrahydrodipicolinate + NADH + H+ (R04198, EC 1.17.1.8). Catalysed by 4-hydroxy-tetrahydrodipicolinate reductase: AciX8_3692. Alternatively: 2,3,4,5-Tetrahydrodipicolinate + NADP+ + H2O <=> (2S,4S)-4-Hydroxy-2,3,4,5-tetrahydrodipicolinate + NADPH + H+ (R04199, EC 1.17.1.8). Catalysed by 4-hydroxy-tetrahydrodipicolinate reductase: AciX8_3692.
5) 2,3,4,5-Tetrahydrodipicolinate <=> LL-2,6-Diaminoheptanedioate. Reaction R07613. No gene is listed for this step.
6) LL-2,6-Diaminoheptanedioate <=> meso-2,6-Diaminoheptanedioate (R02735, EC 5.1.1.7). Catalysed by diaminopimelate epimerase: AciX8_2141.
7) meso-2,6-Diaminoheptanedioate <=> L-Lysine. meso-2,6-Diaminoheptanedioate <=> L-Lysine + CO2 (R00451, EC 4.1.1.20). Catalysed by diaminopimelate decarboxylase: AciX8_3187.

[Siroheme biosynthesis, glutamyl-tRNA => siroheme (module M00846, partly present)]
1) L-Glutamyl-tRNA(Glu) <=> (S)-4-Amino-5-oxopentanoate. Reaction R04109 (AciX8_3416), as in step 2 of module M00121.
2) (S)-4-Amino-5-oxopentanoate <=> 5-Aminolevulinate. Reaction R02272 (AciX8_4399), as in step 3 of module M00121.
3) 5-Aminolevulinate <=> Porphobilinogen. Reaction R00036 (AciX8_4849), as in step 4 of module M00121.
4) Porphobilinogen <=> Hydroxymethylbilane. Reaction R00084 (AciX8_3414), as in step 5 of module M00121.
5) Hydroxymethylbilane <=> Uroporphyrinogen III. Reaction R03165 (AciX8_0891, AciX8_3404), as in step 6 of module M00121.
6) Uroporphyrinogen III <=> Precorrin 2. 2 S-Adenosyl-L-methionine + Uroporphyrinogen III <=> 2 S-Adenosyl-L-homocysteine + Precorrin 2 (R03194, EC 2.1.1.107). Catalysed by uroporphyrin-III C-methyltransferase: AciX8_2761.
7) Precorrin 2 <=> Sirohydrochlorin. Precorrin 2 + NAD+ <=> Sirohydrochlorin + NADH + H+ (R03947, EC 1.3.1.76). Catalysed by precorrin-2 dehydrogenase: AciX8_2762.
8) Sirohydrochlorin <=> Siroheme. Reaction R02864. No gene is listed for this step.

[Tryptophan biosynthesis, chorismate => tryptophan (module M00023, partly present)]
1) Chorismate <=> Anthranilate. Chorismate + Ammonia <=> Anthranilate + Pyruvate + H2O (R00985, EC 4.1.3.27). Catalysed by anthranilate synthase component I: AciX8_0808. Alternatively: Chorismate + L-Glutamine <=> Anthranilate + Pyruvate + L-Glutamate (R00986, EC 4.1.3.27). Catalysed by anthranilate synthase component I: AciX8_0808.
2) Anthranilate <=> N-(5-Phospho-D-ribosyl)anthranilate. N-(5-Phospho-D-ribosyl)anthranilate + Diphosphate <=> Anthranilate + 5-Phospho-alpha-D-ribose 1-diphosphate (R01073, EC 2.4.2.18). Catalysed by anthranilate phosphoribosyltransferase: AciX8_0620.
3) N-(5-Phospho-D-ribosyl)anthranilate <=> 1-(2-Carboxyphenylamino)-1-deoxy-D-ribulose 5-phosphate (R03509, EC 5.3.1.24). Catalysed by phosphoribosylanthranilate isomerase: AciX8_4466.
4) 1-(2-Carboxyphenylamino)-1-deoxy-D-ribulose 5-phosphate <=> Indoleglycerol phosphate. 1-(2-Carboxyphenylamino)-1-deoxy-D-ribulose 5-phosphate <=> Indoleglycerol phosphate + CO2 + H2O (R03508, EC 4.1.1.48). Catalysed by indole-3-glycerol phosphate synthase: AciX8_4468.
5) Indoleglycerol phosphate <=> L-Tryptophan. L-Serine + Indoleglycerol phosphate <=> L-Tryptophan + D-Glyceraldehyde 3-phosphate + H2O (R02722, EC 4.2.1.20). Catalysed by tryptophan synthase alpha chain: AciX8_4463; tryptophan synthase beta chain: AciX8_4464.

[Trehalose biosynthesis, D-glucose-1P => trehalose (module M00565, partly present)]
1) D-Glucose 1-phosphate <=> ADP-glucose. ATP + D-Glucose 1-phosphate <=> Diphosphate + ADP-glucose (R00948, EC 2.7.7.27). Catalysed by glucose-1-phosphate adenylyltransferase: AciX8_0994.
2) ADP-glucose <=> Amylose. Reaction R02421. No gene is listed for this step.
3) Amylose <=> Starch (R02110, EC 2.4.1.18). Catalysed by 1,4-alpha-glucan branching enzyme: AciX8_1683.
4) Starch <=> Maltodextrin. Starch + n H2O <=> (n+1) Maltodextrin (R11261, EC 3.2.1.68). Catalysed by isoamylase: AciX8_2739, AciX8_2804, AciX8_3347.
5) Maltodextrin <=> 1-alpha-D-[(1->4)-alpha-D-Glucosyl](n-1)-alpha-D-glucopyranoside (R01824, EC 5.4.99.15). Catalysed by (1->4)-alpha-D-glucan 1-alpha-D-glucosylmutase: AciX8_1172.
6) 1-alpha-D-[(1->4)-alpha-D-Glucosyl](n-1)-alpha-D-glucopyranoside <=> alpha,alpha-Trehalose. 1-alpha-D-[(1->4)-alpha-D-Glucosyl](n-1)-alpha-D-glucopyranoside + H2O <=> alpha,alpha-Trehalose + Maltodextrin (R11256, EC 3.2.1.141). Catalysed by maltooligosyltrehalose trehalohydrolase: AciX8_1173.

[Glyoxylate cycle (module M00012, partly present)]
1) Acetyl-CoA + Oxaloacetate <=> Citrate. Citrate + CoA <=> Acetyl-CoA + H2O + Oxaloacetate (R00351, EC 2.3.3.1, 2.3.3.5). Catalysed by citrate synthase: AciX8_2753; 2-methylcitrate synthase: AciX8_2753, AciX8_0338.
2) Citrate <=> cis-Aconitate. Citrate <=> cis-Aconitate + H2O (R01325, EC 4.2.1.3). Catalysed by aconitate hydratase: AciX8_4469.
3) cis-Aconitate <=> Isocitrate. Isocitrate <=> cis-Aconitate + H2O (R01900, EC 4.2.1.3). Catalysed by aconitate hydratase: AciX8_4469.
4) Isocitrate <=> Glyoxylate. Reaction R00479. No gene is listed for this step.
5) Acetyl-CoA + Glyoxylate => (S)-Malate. Reaction R00472 or R00473 then R10612. No gene is listed for this step.
6) (S)-Malate <=> Oxaloacetate. (S)-Malate + NAD+ <=> Oxaloacetate + NADH + H+ (R00342, EC 1.1.1.37). Catalysed by malate dehydrogenase: AciX8_1289.

[Phenylalanine biosynthesis, chorismate => phenylpyruvate => phenylalanine (module M00024, partly present)]
1) Chorismate <=> Prephenate (R01715, EC 5.4.99.5). Catalysed by chorismate mutase: AciX8_0107, AciX8_3757, AciX8_4462.
2) Prephenate <=> Phenylpyruvate. Prephenate <=> Phenylpyruvate + H2O + CO2 (R01373, EC 4.2.1.51). Catalysed by prephenate dehydratase: AciX8_0655.
3) Phenylpyruvate <=> L-Phenylalanine. L-Phenylalanine + 2-Oxoglutarate <=> Phenylpyruvate + L-Glutamate (R00694, EC 2.6.1.1, 2.6.1.9). Catalysed by aspartate aminotransferase: AciX8_2103; histidinol-phosphate aminotransferase: AciX8_1009.

[C10-C20 isoprenoid biosynthesis, bacteria (module M00364, partly present)]
1) Dimethylallyl diphosphate + Isopentenyl diphosphate <=> Geranyl diphosphate. Dimethylallyl diphosphate + Isopentenyl diphosphate <=> Diphosphate + Geranyl diphosphate (R01658, EC 2.5.1.1). Catalysed by geranylgeranyl diphosphate synthase, type II: AciX8_3863.
2) Geranyl diphosphate + Isopentenyl diphosphate <=> trans,trans-Farnesyl diphosphate. Geranyl diphosphate + Isopentenyl diphosphate <=> Diphosphate + trans,trans-Farnesyl diphosphate (R02003, EC 2.5.1.10). Catalysed by geranylgeranyl diphosphate synthase, type II: AciX8_3863.
3) trans,trans-Farnesyl diphosphate + Isopentenyl diphosphate <=> Geranylgeranyl diphosphate. trans,trans-Farnesyl diphosphate + Isopentenyl diphosphate <=> Diphosphate + Geranylgeranyl diphosphate (R02061, EC 2.5.1.29). Catalysed by geranylgeranyl diphosphate synthase, type II: AciX8_3863.

[Further reactions]
* trans,trans-Farnesyl diphosphate <=> Presqualene diphosphate. 2 trans,trans-Farnesyl diphosphate <=> Diphosphate + Presqualene diphosphate (R00702, EC 2.5.1.21). Catalysed by farnesyl-diphosphate farnesyltransferase: AciX8_0961.
* Presqualene diphosphate <=> Squalene. Presqualene diphosphate + NADPH + H+ <=> Diphosphate + Squalene + NADP+ (R02872, EC 2.5.1.21). Catalysed by farnesyl-diphosphate farnesyltransferase: AciX8_0961.
* Geranylgeranyl diphosphate <=> Prephytoene diphosphate. 2 Geranylgeranyl diphosphate <=> Diphosphate + Prephytoene diphosphate (R02065, EC 2.5.1.32). Catalysed by 15-cis-phytoene synthase: AciX8_2610.
* Prephytoene diphosphate <=> 15-cis-Phytoene. Prephytoene diphosphate <=> Diphosphate + 15-cis-Phytoene (R04218, EC 2.5.1.32). Catalysed by 15-cis-phytoene synthase: AciX8_2610.
* Acetyl-CoA <=> Acetoacetyl-CoA. 2 Acetyl-CoA <=> CoA + Acetoacetyl-CoA (R00238, EC 2.3.1.9). Catalysed by acetyl-CoA C-acetyltransferase: AciX8_1188.
* trans-Anhydromevalonate 5-phosphate <=> Isopentenyl phosphate. trans-Anhydromevalonate 5-phosphate <=> Isopentenyl phosphate + CO2 (R12895, EC 4.1.1.126). Catalysed by flavin prenyltransferase: AciX8_3353.
* (5S,6S)-6-Amino-5-hydroxycyclohexa-1,3-diene-1-carboxylate <=> (1R,6S)-6-Amino-5-oxocyclohex-2-ene-1-carboxylate (R09707, EC 5.3.3.17). Catalysed by trans-2,3-dihydro-3-hydroxyanthranilate isomerase: AciX8_3962.
* (1R,6R)-6-Hydroxy-2-succinylcyclohexa-2,4-diene-1-carboxylate <=> 2-Succinylbenzoate. 2-Succinylbenzoate + H2O <=> (1R,6R)-6-Hydroxy-2-succinylcyclohexa-2,4-diene-1-carboxylate (R04031, EC 4.2.1.113). Catalysed by o-succinylbenzoate synthase: AciX8_2722.
* 2-Phosphoglycolate <=> Glycolate. 2-Phosphoglycolate + H2O <=> Glycolate + Orthophosphate (R01334, EC 3.1.3.18). Catalysed by phosphoglycolate phosphatase: AciX8_3051.
* Hydrogen peroxide <=> Oxygen. 2 Hydrogen peroxide <=> Oxygen + 2 H2O (R00009, EC 1.11.1.6). Catalysed by catalase: AciX8_1603, AciX8_1901, AciX8_3413.
* Glycine <=> L-Serine. 5,10-Methylenetetrahydrofolate + Glycine + H2O <=> Tetrahydrofolate + L-Serine (R00945, EC 2.1.2.1). Catalysed by glycine hydroxymethyltransferase: AciX8_4431.
* Glycine <=> Ammonia. Glycine + Tetrahydrofolate + NAD+ <=> 5,10-Methylenetetrahydrofolate + Ammonia + CO2 + NADH + H+ (R01221, EC 1.4.1.27). Catalysed by glycine cleavage system P protein (glycine dehydrogenase) subunit 1: AciX8_0987; glycine cleavage system P protein (glycine dehydrogenase) subunit 2: AciX8_0985; dihydrolipoyl dehydrogenase: AciX8_4851; glycine cleavage system T protein (aminomethyltransferase): AciX8_0989; glycine cleavage system H protein: AciX8_0988.
* Demethylmenaquinol <=> Menaquinol. Demethylmenaquinol + S-Adenosyl-L-methionine <=> Menaquinol + S-Adenosyl-L-homocysteine (R09736, EC 2.1.1.163). Catalysed by demethylmenaquinone methyltransferase / 2-methoxy-6-polyprenyl-1,4-benzoquinol methylase: AciX8_2024.
* 4-Hydroxybenzoate + all-trans-Polyprenyl diphosphate <=> 4-Hydroxy-3-polyprenylbenzoate. all-trans-Polyprenyl diphosphate + 4-Hydroxybenzoate <=> 4-Hydroxy-3-polyprenylbenzoate + Diphosphate (R05000, EC 2.5.1.39). Catalysed by 4-hydroxybenzoate polyprenyltransferase: AciX8_0649.
* 4-Hydroxy-3-polyprenylbenzoate <=> 2-Polyprenylphenol. 2-Polyprenylphenol + CO2 <=> 4-Hydroxy-3-polyprenylbenzoate (R04985, EC 4.1.1.98). Catalysed by 4-hydroxy-3-polyprenylbenzoate decarboxylase: AciX8_2135; flavin prenyltransferase: AciX8_3353.
* 2-Methoxy-6-all-trans-polyprenyl-1,4-benzoquinol <=> 5-Methoxy-2-methyl-3-(all-trans-polyprenyl)benzene-1,4-diol. S-Adenosyl-L-methionine + 2-Methoxy-6-all-trans-polyprenyl-1,4-benzoquinol <=> S-Adenosyl-L-homocysteine + 5-Methoxy-2-methyl-3-(all-trans-polyprenyl)benzene-1,4-diol (R09737, EC 2.1.1.201). Catalysed by demethylmenaquinone methyltransferase / 2-methoxy-6-polyprenyl-1,4-benzoquinol methylase: AciX8_2024.
* D-Fructose 6-phosphate <=> D-Mannose 6-phosphate. D-Mannose 6-phosphate <=> D-Fructose 6-phosphate (R00772, EC 5.3.1.8). Catalysed by mannose-6-phosphate isomerase: AciX8_3922.
* D-Mannose 1-phosphate <=> GDP-mannose. GTP + D-Mannose 1-phosphate <=> Diphosphate + GDP-mannose (R00885, EC 2.7.7.13). Catalysed by mannose-1-phosphate guanylyltransferase: AciX8_2104.
* GDP-mannose <=> GDP-L-galactose (R00889, EC 5.1.3.18). Catalysed by GDP-D-mannose 3', 5'-epimerase: AciX8_2666.
* L-Galactose <=> L-Galactono-1,4-lactone. L-Galactose + NAD+ <=> L-Galactono-1,4-lactone + NADH + H+ (R07675, EC 1.1.1.122). Catalysed by D-threo-aldose 1-dehydrogenase: AciX8_1652, AciX8_3494.
* Anthraniloyl-CoA <=> 2-Methylquinolin-4-ol. Anthraniloyl-CoA + 2 Malonyl-CoA <=> 2-Methylquinolin-4-ol + 3 CO2 + 3 CoA (R12049, EC 2.3.1.-). Catalysed by acyl carrier protein: AciX8_0347, AciX8_1166, AciX8_2615.
* Indoleglycerol phosphate <=> Indole. Indoleglycerol phosphate <=> Indole + D-Glyceraldehyde 3-phosphate (R02340, EC 4.2.1.20). Catalysed by tryptophan synthase alpha chain: AciX8_4463; tryptophan synthase beta chain: AciX8_4464.
* L-Methionine <=> S-Adenosyl-L-methionine. Orthophosphate + Diphosphate + S-Adenosyl-L-methionine <=> ATP + L-Methionine + H2O (R00177, EC 2.5.1.6). Catalysed by S-adenosylmethionine synthetase: AciX8_4578.
* L-4-Hydroxyphenylglycine + L-Arginine + L-Serine <=> Nocardicin G. 5 ATP + 3 L-4-Hydroxyphenylglycine + L-Arginine + L-Serine + H2O <=> 5 AMP + 5 Diphosphate + Nocardicin G + L-4-Hydroxyphenylglycyl-L-arginine (R10880). Catalysed by MbtH protein: AciX8_1981.
* L-Tryptophan <=> Tryptamine. L-Tryptophan <=> Tryptamine + CO2 (R00685, EC 4.1.1.105, 4.1.1.28). Catalysed by aromatic-L-amino-acid/L-tryptophan decarboxylase: AciX8_3755.
* L-Arogenate <=> L-Phenylalanine. L-Arogenate <=> L-Phenylalanine + H2O + CO2 (R00691, EC 4.2.1.51). Catalysed by prephenate dehydratase: AciX8_0655.
* L-Histidine => Hercynine. L-Histidine + 3 S-Adenosyl-L-methionine + H+ <=> Hercynine + 3 S-Adenosyl-L-homocysteine (R01169, EC 2.1.1.44). Catalysed by L-histidine Nalpha-methyltransferase: AciX8_0524.
* trans,trans-Farnesyl diphosphate <=> di-trans,poly-cis-Undecaprenyl diphosphate. trans,trans-Farnesyl diphosphate + 8 Isopentenyl diphosphate <=> di-trans,poly-cis-Undecaprenyl diphosphate + 8 Diphosphate (R06447, EC 2.5.1.31). Catalysed by undecaprenyl diphosphate synthase: AciX8_3014, AciX8_3849.
* trans,trans-Farnesyl diphosphate <=> all-trans-Octaprenyl diphosphate. trans,trans-Farnesyl diphosphate + 5 Isopentenyl diphosphate <=> all-trans-Octaprenyl diphosphate + 5 Diphosphate (R09248, EC 2.5.1.90). Catalysed by octaprenyl-diphosphate synthase: AciX8_3391.
* Acyl-carrier protein + Malonyl-CoA <=> Malonyl-[acyl-carrier protein]. Malonyl-CoA + Acyl-carrier protein <=> CoA + Malonyl-[acyl-carrier protein] (R01626, EC 2.3.1.39). Catalysed by [acyl-carrier-protein] S-malonyltransferase: AciX8_0387.
* Acetyl-CoA <=> Malonyl-CoA. ATP + Acetyl-CoA + HCO3- <=> ADP + Orthophosphate + Malonyl-CoA (R00742, EC 6.4.1.2). Catalysed by acetyl-CoA carboxylase, biotin carboxylase subunit: AciX8_1563; acetyl-CoA carboxylase carboxyl transferase subunit alpha: AciX8_2433; acetyl-CoA carboxylase carboxyl transferase subunit beta: AciX8_0056; acetyl-CoA carboxylase biotin carboxyl carrier protein: AciX8_1562.
* Acetaldehyde <=> Acetate. Acetaldehyde + NAD+ + H2O <=> Acetate + NADH + H+ (R00710, EC 1.2.1.3). Catalysed by aldehyde dehydrogenase (NAD+): AciX8_3408.
* Acetate <=> Acetyl-CoA. ATP + Acetate + CoA <=> AMP + Diphosphate + Acetyl-CoA (R00235, EC 6.2.1.1). Catalysed by acetyl-CoA synthetase: AciX8_1246.
* cis-beta-D-Glucosyl-2-hydroxycinnamate <=> cis-2-Hydroxycinnamate. cis-beta-D-Glucosyl-2-hydroxycinnamate + H2O <=> cis-2-Hydroxycinnamate + D-Glucose (R04998, EC 3.2.1.21). Catalysed by beta-glucosidase: AciX8_1615, AciX8_1661, AciX8_2399, AciX8_2482, AciX8_2502, AciX8_2640, AciX8_2642, AciX8_2689, AciX8_3465, AciX8_3608, AciX8_3978, AciX8_4841; beta-glucosidase: AciX8_0007, AciX8_2222, AciX8_3829.
* Malonyl-CoA <=> Dodecanoyl-[acyl-carrier protein]. Malonyl-CoA + Acetyl-CoA <=> Dodecanoyl-[acyl-carrier protein] (R11671). Catalysed by 3-oxoacyl-[acyl-carrier protein] reductase: AciX8_0105, AciX8_0122, AciX8_0144, AciX8_0280, AciX8_0281, AciX8_0286, AciX8_0364, AciX8_0632, AciX8_0795, AciX8_1048, AciX8_1610, AciX8_1868, AciX8_2067, AciX8_2169, AciX8_2178; enoyl-[acyl-carrier protein] reductase I: AciX8_2740; [acyl-carrier-protein] S-malonyltransferase: AciX8_0387.
* L-Aspartate <=> Oxaloacetate. L-Aspartate + 2-Oxoglutarate <=> Oxaloacetate + L-Glutamate (R00355, EC 2.6.1.1). Catalysed by aspartate aminotransferase: AciX8_2103.
* Pyruvate <=> Phosphoenolpyruvate. ATP + Pyruvate <=> ADP + Phosphoenolpyruvate (R00200, EC 2.7.1.40). Catalysed by pyruvate kinase: AciX8_1042.
